One subsystem of iND750 (opencobra/m_model_collection), a genome-scale metabolic model of Saccharomyces cerevisiae S288C: 5 reactions and 5 genes.
The model file names no subsystems; reactions are grouped by the subsystem or pathway that their identifiers have in BiGG, VMH, KEGG or MetaCyc, so a group may be only a fragment of its pathway.

reaction | equation | compartment | EC | gene rule | PMID
adentylate kinase (GTP) | GTP + AMP <-> GDP + ADP | mitochondria | 2.7.4.10, 2.7.4.4 | ADK2 | -
Adenosine monophosphate deaminase | H2O + H+ + AMP -> Ammonium + IMP | cytosol | 3.5.4.17, 3.5.4.6 | AMD1 | -
sulfate adenylyltransferase | H+ + Sulfate + ATP -> Diphosphate + Adenosine 5'-phosphosulfate | cytosol | 2.7.7.4 | MET3 | -
thioredoxin reductase (NADPH) | Oxidized thioredoxin + NADPH + H+ -> NADP+ + Reduced thioredoxin | mitochondria | 1.6.4.5, 1.8.1.9 | TRR2 | -
UMP kinase, nuclear | ATP + UMP <-> ADP + UDP | nucleus | 2.7.4.14, 2.7.4.22, 2.7.4.4 | URA6 | -

Subsystem: Nucleotides